Faecimonas_sp017886705_corn_gapFilled_adapted (ParkinsonLab/Chicken_microbiome): adenine and adenosine salvage V
Organism: an organism or community that the file does not name
13 reactions and 2 genes.

reaction | equation | compartment | EC | gene rule | PMID
rxn01137_c0: Adenosine aminohydrolase | H2O + H+ + Adenosine → NH3 + Inosine | cytosol | 3.5.4.4 | - | -
rxn01358_c0: inosine:phosphate alpha-D-ribosyltransferase | Phosphate + Inosine ⇌ Ribose 1-phosphate + HYXN | cytosol | 2.4.2.1 | k141_213_29433_30143 | -
rxn01985_c0: Deoxyinosine:orthophosphate ribosyltransferase | Phosphate + Deoxyinosine ⇌ deoxyribose-1-phosphate + HYXN | cytosol | 2.4.2.2, 2.4.2.4 | k141_213_29433_30143 or k141_214_38400_39578 | -
rxn01446_c0: Deoxyguanosine:orthophosphate ribosyltransferase | Phosphate + Deoxyguanosine ⇌ deoxyribose-1-phosphate + Guanine | cytosol | 2.4.2.2, 2.4.2.4 | k141_213_29433_30143 or k141_214_38400_39578 | -
rxn01548_c0: guanosine:phosphate alpha-D-ribosyltransferase | Phosphate + Guanosine ⇌ Ribose 1-phosphate + Guanine | cytosol | 2.4.2.1 | k141_213_29433_30143 | -
rxn01138_c0: Adenosine:phosphate alpha-D-ribosyltransferase | Phosphate + Adenosine ⇌ Ribose 1-phosphate + Adenine | cytosol | 2.4.2.1 | k141_213_29433_30143 | -
rxn01859_c0: Deoxyadenosine:orthophosphate ribosyltransferase | Phosphate + Deoxyadenosine ⇌ Adenine + deoxyribose-1-phosphate | cytosol | 2.4.2.1 | k141_213_29433_30143 | -
rxn01799_c0: deoxyuridine:orthophosphate 2-deoxy-D-ribosyltransferase | Phosphate + Deoxyuridine ⇌ Uracil + deoxyribose-1-phosphate | cytosol | 2.4.2.2, 2.4.2.4 | k141_213_29433_30143 or k141_214_38400_39578 | -
rxn01684_c0: purine-nucleoside:phosphate ribosyltransferase | Phosphate + Nebularine ⇌ Ribose 1-phosphate + Purine | cytosol | 2.4.2.1 | k141_213_29433_30143 | -
rxn01646_c0: N-Ribosylnicotinamide:orthophosphate ribosyltransferase | Phosphate + N-Ribosylnicotinamide → H+ + Ribose 1-phosphate + Nicotinamide | cytosol | 2.4.2.1 | k141_213_29433_30143 | -
rxn01647_c0: Nicotinate D-ribonucleoside:orthophosphate ribosyltransferase | Phosphate + Nicotinate D-ribonucleoside → H+ + Ribose 1-phosphate + Niacin | cytosol | 2.4.2.1 | k141_213_29433_30143 | -
rxn01649_c0: Xanthosine:orthophosphate ribosyltransferase | Phosphate + Xanthosine → Ribose 1-phosphate + XAN | cytosol | 2.4.2.1 | k141_213_29433_30143 | -
rxn01858_c0: Deoxyadenosine aminohydrolase | H2O + H+ + Deoxyadenosine → NH3 + Deoxyinosine | cytosol | 3.5.4.4 | - | -

Genes: k141_213_29433_30143, k141_214_38400_39578